Nicotinate and nicotinamide metabolism in an organism or community that the file does not name
Subsystem of Model Exported from COBRA Toolbox (emilpaulitz/PCM), a genome-scale metabolic model of an organism or community that the file does not name. It holds 9 reactions and 38 genes.

- O2, oxygen + Aspartate => Hydrogen peroxide + iminoaspartate in the chloroplast. L-aspartate:oxygen oxidoreductase (EC 1.4.3.16), no gene assigned.
- NAD+ + NADPH <=> NADH + NADP+ in the chloroplast. NADPH:NAD+ oxidoreductase, no gene assigned.
- H2O, water + NAD+ + Succinate semialdehyde => NADH + H+, proton + Succinate in the chloroplast. succinate-semialdehyde:NAD+ oxidoreductase (EC 1.2.1.16, 1.2.1.24), encoded by Potri.016G102000 or Potri.010G174000 or Potri.008G081900. Evidence and GPR from Uniprot or BRENDA
- H2O, water + H+, proton + Nicotinamide => Ammonia + Nicotinate in the chloroplast. nicotinamide amidohydrolase (EC 3.5.1.19), encoded by GRMZM2G022192_T01.CDS or GRMZM5G819320_T01.CDS or GRMZM2G022192_T03.CDS or GRMZM5G819320_T02.CDS or GRMZM2G022192_T02.CDS or GRMZM2G443495_T02.CDS or GRMZM2G053466_T07.CDS or GRMZM2G169087_T01.CDS or GRMZM2G117614_T01.CDS or GRMZM2G053466_T08.CDS or GRMZM2G117614_T04.CDS or GRMZM2G111309_T01.CDS or GRMZM2G053466_T04.CDS or GRMZM2G443495_T04.CDS or GRMZM2G443495_T05.CDS or GRMZM2G159542_T02.CDS or GRMZM2G117614_T03.CDS or GRMZM2G443495_T01.CDS or GRMZM2G053466_T03.CDS or GRMZM2G159542_T01.CDS or GRMZM2G053466_T01.CDS or GRMZM2G053466_T02.CDS or GRMZM2G103825_T01.CDS or GRMZM2G023023_T01.CDS or GRMZM2G053466_T06.CDS or GRMZM2G443495_T03.CDS or GRMZM2G117614_T02.CDS or GRMZM2G053466_T05.CDS. Evidence and GPR from Uniprot or BRENDA
- H2O, water + Adenosine 5-triphosphate + 5-Phosphoribosyl 1-pyrophosphate + Nicotinate => Adenosine 5-diphosphate + Orthophosphate + Diphosphate, Pyrophosphate + H+, proton + Nicotinic acid ribonucleotide in the chloroplast. 5-phospho-alpha-D-ribose 1-diphosphate:nicotinate ligase (ADP, diphosphate-forming) (EC 6.3.4.21), encoded by Potri.007G045400 or Potri.005G139800. Evidence and GPR from Uniprot or BRENDA
- Adenosine 5-triphosphate + H+, proton + Nicotinamide D-ribonucleotide => NAD+ + Diphosphate, Pyrophosphate in the chloroplast. ATP:nicotinamide-nucleotide adenylyltransferase (EC 2.7.7.1, 2.7.7.18), encoded by unknown gene. Evidence and GPR from Uniprot or BRENDA
- Adenosine 5-triphosphate + H+, proton + Nicotinic acid ribonucleotide => Diphosphate, Pyrophosphate + Deamino-NAD+ in the chloroplast. ATP:nicotinamide-nucleotide adenylyltransferase (EC 2.7.7.1, 2.7.7.18), encoded by Potri.005G032300 or Potri.013G021900 or Potri.T047200. Evidence and GPR from Uniprot or BRENDA
- Adenosine 5-triphosphate + Ammonia + Deamino-NAD+ => NAD+ + Diphosphate, Pyrophosphate + Adenosine 5-monophosphate + H+, proton in the chloroplast. deamido-NAD+:ammonia ligase (AMP-forming) (EC 6.3.1.5, 6.3.5.1), encoded by unknown gene. Evidence and GPR from Uniprot or BRENDA
- H2O, water + Adenosine 5-triphosphate + Glutamine + Deamino-NAD+ => NAD+ + Diphosphate, Pyrophosphate + Adenosine 5-monophosphate + Glutamate + H+, proton in the chloroplast. deamido-NAD+:L-glutamine amido-ligase (AMP-forming) (EC 6.3.5.1), encoded by Potri.003G143700 or Potri.001G087400. Evidence and GPR from Uniprot or BRENDA